Pathway: Carbon fixation in photosynthetic organisms - Salmonella enterica subsp. enterica serovar Typhimurium SL1344
KEGG pathway sey00710
Organism: Salmonella enterica subsp. enterica serovar Typhimurium SL1344 (Prokaryotes > Bacteria > Enterobacteria > Salmonella)
Derived from the reference map by orthology, which does not show that the pathway is active here.
Class: Metabolism > Energy metabolism

CAM (Crassulacean acid metabolism), dark (module M00168, complete in this genome):
1. Phosphoenolpyruvate + CO2 => Oxaloacetate. Orthophosphate + Oxaloacetate <=> H2O + Phosphoenolpyruvate + CO2 (R00345, EC 4.1.1.31). Catalysed by phosphoenolpyruvate carboxylase: ppc (SL1344_4069).
2. Oxaloacetate => (S)-Malate. (S)-Malate + NAD+ <=> Oxaloacetate + NADH + H+ (R00342, EC 1.1.1.37). Catalysed by malate dehydrogenase: mdh (SL1344_3331).

Reductive pentose phosphate cycle (Calvin cycle) (module M00165, partly present):
1. CO2 + D-Ribulose 1,5-bisphosphate => 3-Phospho-D-glycerate. Reaction R00024. No gene is listed for this step.
2. 3-Phospho-D-glycerate => 3-Phospho-D-glyceroyl phosphate. ATP + 3-Phospho-D-glycerate <=> ADP + 3-Phospho-D-glyceroyl phosphate (R01512, EC 2.7.2.3). Catalysed by phosphoglycerate kinase: pgk (SL1344_3045).
3. 3-Phospho-D-glyceroyl phosphate => D-Glyceraldehyde 3-phosphate. D-Glyceraldehyde 3-phosphate + Orthophosphate + NAD+ <=> 3-Phospho-D-glyceroyl phosphate + NADH + H+ (R01061, EC 1.2.1.12). Catalysed by glyceraldehyde 3-phosphate dehydrogenase (phosphorylating): gapA (SL1344_1225).
4. D-Glyceraldehyde 3-phosphate <=> Glycerone phosphate (R01015, EC 5.3.1.1). Catalysed by triosephosphate isomerase (TIM): tpiA (SL1344_4030).
5. D-Glyceraldehyde 3-phosphate + Glycerone phosphate => D-Fructose 1,6-bisphosphate. D-Fructose 1,6-bisphosphate <=> Glycerone phosphate + D-Glyceraldehyde 3-phosphate (R01068, EC 4.1.2.13). Catalysed by fructose-bisphosphate aldolase, class II: fba (SL1344_3044); fructose-bisphosphate aldolase, class I: fbaB (SL1344_2118).
6. D-Fructose 1,6-bisphosphate => D-Fructose 6-phosphate. D-Fructose 1,6-bisphosphate + H2O <=> D-Fructose 6-phosphate + Orthophosphate (R00762, EC 3.1.3.11). Catalysed by fructose-1,6-bisphosphatase II: glpX (SL1344_4034); fructose-1,6-bisphosphatase I: fbp (SL1344_4348).
7. D-Fructose 6-phosphate + D-Glyceraldehyde 3-phosphate <=> D-Erythrose 4-phosphate + D-Xylulose 5-phosphate (R01067, EC 2.2.1.1). Catalysed by transketolase: SL1344_2309, SL1344_2310, tktB (SL1344_2437), tktA (SL1344_3052).
8. D-Erythrose 4-phosphate + Glycerone phosphate => Sedoheptulose 1,7-bisphosphate. Sedoheptulose 1,7-bisphosphate <=> Glycerone phosphate + D-Erythrose 4-phosphate (R01829, EC 4.1.2.13). Catalysed by fructose-bisphosphate aldolase, class II: fba; fructose-bisphosphate aldolase, class I: fbaB.
9. From the product of step 7: D-Erythrose 4-phosphate + D-Fructose 6-phosphate => Sedoheptulose 7-phosphate + D-Glyceraldehyde 3-phosphate. Sedoheptulose 7-phosphate + D-Glyceraldehyde 3-phosphate <=> D-Erythrose 4-phosphate + D-Fructose 6-phosphate (R08575, EC 2.2.1.2). Catalysed by transaldolase: talB (SL1344_0007), tal (SL1344_2436).
10. From the product of step 8: Sedoheptulose 1,7-bisphosphate => Sedoheptulose 7-phosphate. Reaction R01845. No gene is listed for this step.
11. Sedoheptulose 7-phosphate + D-Glyceraldehyde 3-phosphate <=> D-Ribose 5-phosphate + D-Xylulose 5-phosphate (R01641, EC 2.2.1.1). Catalysed by transketolase: SL1344_2309, SL1344_2310, tktB, tktA.
12. D-Ribose 5-phosphate <=> D-Ribulose 5-phosphate (R01056, EC 5.3.1.6). Catalysed by ribose 5-phosphate isomerase A: rpiA (SL1344_3039).
13. From the product of step 11: D-Xylulose 5-phosphate => D-Ribulose 5-phosphate. D-Ribulose 5-phosphate <=> D-Xylulose 5-phosphate (R01529, EC 5.1.3.1). Catalysed by ribulose-phosphate 3-epimerase: rpe (SL1344_3450), SL1344_4029.
14. D-Ribulose 5-phosphate => D-Ribulose 1,5-bisphosphate. ATP + D-Ribulose 5-phosphate <=> ADP + D-Ribulose 1,5-bisphosphate (R01523, EC 2.7.1.19). Catalysed by phosphoribulokinase: prkB (SL1344_3431).

Further reactions:
Oxaloacetate => Phosphoenolpyruvate. ATP + Oxaloacetate <=> ADP + Phosphoenolpyruvate + CO2 (R00341, EC 4.1.1.49). Catalysed by phosphoenolpyruvate carboxykinase (ATP): pckA (SL1344_3467).
(S)-Malate <=> Pyruvate + CO2. (S)-Malate + NADP+ <=> Pyruvate + CO2 + NADPH + H+ (R00216, EC 1.1.1.40). Catalysed by malate dehydrogenase (oxaloacetate-decarboxylating)(NADP+): maeB (SL1344_2435).

Compounds on the reference map, across all species:
H2O; CO2; Pyruvate; Oxaloacetate; L-Alanine; L-Aspartate; Phosphoenolpyruvate; D-Fructose 6-phosphate; Glycerone phosphate; D-Ribose 5-phosphate; D-Glyceraldehyde 3-phosphate; (S)-Malate; 3-Phospho-D-glycerate; D-Ribulose 5-phosphate; D-Xylulose 5-phosphate; 3-Phospho-D-glyceroyl phosphate; D-Erythrose 4-phosphate; D-Fructose 1,6-bisphosphate; Sedoheptulose 1,7-bisphosphate; D-Ribulose 1,5-bisphosphate; Sedoheptulose 7-phosphate

Modules complete in this genome:
CAM (Crassulacean acid metabolism), dark (M00168)

Related pathways:
Glycolysis / Gluconeogenesis; Phenylalanine, tyrosine and tryptophan biosynthesis; Glyoxylate and dicarboxylate metabolism; Other carbon fixation pathways
